One subsystem of 384a_03182016 (cdanielmachado/kefir_paper), a genome-scale metabolic model of an organism or community that the file does not name: 3 reactions and 1 gene.
The model file names no subsystems; reactions are grouped by the subsystem or pathway that their identifiers have in BiGG, VMH, KEGG or MetaCyc, so a group may be only a fragment of its pathway.

reaction | equation | compartment | EC | gene rule | PMID
Beta glucosidase  cellobiose | Cellobiose + H2O -> 2 D-Glucose | extracellular space | 3.2.1.21, 3.2.1.74 | PROKKA_00455 | -
Glyoxalate carboligase | 2 Glyoxylate + H+ -> 2 Hydroxy 3 oxopropanoate + CO2 | cytosol | 4.1.1.47 | - | -
2 hydroxy 3 oxopropionate reductase  NAD | (R)-Glycerate + Nicotinamide adenine dinucleotide <-> 2 Hydroxy 3 oxopropanoate + H+ + Nicotinamide adenine dinucleotide - reduced | cytosol | 1.1.1.60 | - | -

Subsystem: Carbohydrates and related molecules